Organism: Homo sapiens
Category: Metabolic

Summary
A triglyceride (TG, triacylglycerol, TAG, or triacylglyceride) is an ester derived from glycerol and three fatty acids. Triglycerides are the main constituents of body fat in humans and other animals, as well as vegetable fat. They are also present in the blood to enable the bidirectional transference of adipose fat and blood glucose from the liver, and are a major component of human skin oils. (Wikipedia) De novo biosynthesis of triglycerides is also known as the phosphatidic acid pathway, and it is mainly associated with the liver and adipose tissue. All membrane-localized enzymes are coloured dark green in the image. First, dihydroxyacetone phosphate (or glycerone phosphate) from glycolysis is used by the cytosolic enzyme glycerol-3-phosphate dehydrogenase [NAD(+)] to synthesize sn-glycerol 3-phosphate. Second, the mitochondrial outer membrane enzyme glycerol-3-phosphate acyltransferase esterifies an acyl-group to the sn-1 position of sn-glycerol 3-phosphate to form 1-acyl-sn-glycerol 3-phosphate (lysophosphatidic acid or LPA). The next three steps are localized to the endoplasmic reticulum membrane. The enzyme 1-acyl-sn-glycerol-3-phosphate acyltransferase converts LPA into phosphatidic acid (1,2-diacyl-sn-glycerol 3-phosphate) by esterifying an acyl-group to the sn-2 position of the glycerol backbone. Next, magnesium-dependent phosphatidate phosphatase catalyzes the conversion of phosphatidic acid into diacylglycerol. Last, the enzyme diacylglycerol O-acyltransferase synthesizes triacylglycerol from diacylglycerol and a fatty acyl-CoA.

Reactions
1. NADH + Dihydroxyacetone phosphate + Hydrogen Ion => NAD + Glycerol 3-phosphate; enzyme: Glycerol-3-phosphate dehydrogenase [NAD(+)], cytoplasmic (GPD1)
2. Tetracosanoyl-CoA + Glycerol 3-phosphate => Coenzyme A + LPA(24:0/0:0); enzyme: Glycerol-3-phosphate acyltransferase 1, mitochondrial (GPAM)
3. Eicosanoyl-CoA + LPA(24:0/0:0) => Coenzyme A + PA(24:0/20:0); enzyme: 1-acyl-sn-glycerol-3-phosphate acyltransferase alpha (AGPAT1)
4. Water + PA(24:0/20:0) => DG(24:0/20:0/0:0) + Phosphate; enzyme: Phosphatidate phosphatase LPIN1 (LPIN1)
5. DG(24:0/20:0/0:0) + Eicosatetraenoyl-CoA => Coenzyme A + TG(24:0/20:0/20:4(8Z,11Z,14Z,17Z)); enzyme: Diacylglycerol O-acyltransferase 1 (DGAT1)

Linked pathways
Glycolysis via Dihydroxyacetone phosphate

Proteins
Glycerol-3-phosphate acyltransferase 1, mitochondrial (GPAM, Q9HCL2); Glycerol-3-phosphate dehydrogenase [NAD(+)], cytoplasmic (GPD1, P21695); 1-acyl-sn-glycerol-3-phosphate acyltransferase alpha (AGPAT1, Q99943); Diacylglycerol O-acyltransferase 1 (DGAT1, O75907); Phosphatidate phosphatase LPIN1 (LPIN1, Q14693)

Metabolites
Coenzyme A; DG(24:0/20:0/0:0); Dihydroxyacetone phosphate; Eicosanoyl-CoA; Eicosatetraenoyl-CoA; Glycerol 3-phosphate; Hydrogen Ion; LPA(24:0/0:0); NAD; NADH; PA(24:0/20:0); Phosphate; TG(24:0/20:0/20:4(8Z,11Z,14Z,17Z)); Tetracosanoyl-CoA; Water

References
PMID 18238778, PMID 21873652, PMID 16214399, PMID 8944226, PMID 24549054, PMID 7772607, PMID 14702039, PMID 17974005

Pathway: De Novo Triacylglycerol Biosynthesis TG(24:0/20:0/20:4(8Z,11Z,14Z,17Z)) (SMP0020173, PW021048)